# Cardiolipin Biosynthesis CL(10:0/17:0/19:0/i-21:0) (SMP0178444)

Organism: Homo sapiens
Category: Metabolite Pathway / Metabolic

## Summary
Cardiolipin (CL) is an important component of the inner mitochondrial membrane where it constitutes about 20% of the total lipid composition. It is essential for the optimal function of numerous enzymes that are involved in mitochondrial energy metabolism (Wikipedia). Cardiolipin biosynthesis occurs mainly in the mitochondria, but there also exists an alternative synthesis route for CDP-diacylglycerol that takes place in the endoplasmic reticulum. This second route may supplement this pathway. All membrane-localized enzymes are coloured dark green in the image. First, dihydroxyacetone phosphate (or glycerone phosphate) from glycolysis is used by the cytosolic enzyme glycerol-3-phosphate dehydrogenase [NAD(+)] to synthesize sn-glycerol 3-phosphate. Second, the mitochondrial outer membrane enzyme glycerol-3-phosphate acyltransferase esterifies an acyl-group to the sn-1 position of sn-glycerol 3-phosphate to form 1-acyl-sn-glycerol 3-phosphate (lysophosphatidic acid or LPA). Third, the enzyme 1-acyl-sn-glycerol-3-phosphate acyltransferase converts LPA into phosphatidic acid (PA or 1,2-diacyl-sn-glycerol 3-phosphate) by esterifying an acyl-group to the sn-2 position of the glycerol backbone. PA is then transferred to the inner mitochondrial membrane to continue cardiolipin synthesis. Fourth, magnesium-dependent phosphatidate cytidylyltransferase catalyzes the conversion of PA into CDP-diacylglycerol. Fifth, CDP-diacylglycerol--glycerol-3-phosphate 3-phosphatidyltransferase synthesizes phosphatidylglycerophosphate (PGP). Sixth, phosphatidylglycerophosphatase and protein-tyrosine phosphatase dephosphorylates PGP to form phosphatidylglycerol (PG). Last, cardiolipin synthase catalyzes the synthesis of cardiolipin by transferring a phosphatidyl group from a second CDP-diacylglycerol to PG. It requires a divalent metal cation cofactor.

## References
PMID 16678169, PMID 21173190, PMID 22409430, PMID 18238778, PMID 16460752, PMID 24549054, PMID 7772607, PMID 14702039, PMID 17974005